Glycine, serine and threonine metabolism in Eggerthia catenaformis
Subsystem of 31973.0 (lanl/friendlyNets), a genome-scale metabolic model of Eggerthia catenaformis. It holds 19 reactions and 35 genes.
The model file names no subsystems; reactions are grouped by the subsystem or pathway that their identifiers have in BiGG, VMH, KEGG or MetaCyc, so a group may be only a fragment of its pathway.

1. ATP:L-aspartate 4-phosphotransferase (rxn00337_c0), EC 2.7.2.4
   ATP + L-Aspartate <=> 4-Phospho-L-aspartate + ADP  (cytosol)
   Genes: WP_144251009.1 or WP_086432415.1

2. L-Aspartate-4-semialdehyde:NADP+ oxidoreductase (phosphorylating) (rxn01643_c0), EC 1.2.1.11
   NADPH + H+ + 4-Phospho-L-aspartate => NADP + Phosphate + L-Aspartate4-semialdehyde  (cytosol)
   Genes: WP_004803208.1

3. L-Homoserine:NAD+ oxidoreductase (rxn01301_c0), EC 1.1.1.3
   L-Homoserine + NAD <=> NADH + H+ + L-Aspartate4-semialdehyde  (cytosol)
   Genes: WP_086432862.1

4. L-Homoserine:NADP+ oxidoreductase (rxn01302_c0), EC 1.1.1.3
   NADP + L-Homoserine <=> NADPH + H+ + L-Aspartate4-semialdehyde  (cytosol)
   Genes: WP_086432862.1

5. ATP:(R)-glycerate 3-phosphotransferase (rxn01102_c0), EC 2.7.1.31
   Glycerate + ATP => 3-Phosphoglycerate + ADP + H+  (cytosol)
   Genes: WP_004803920.1

6. 3-Phospho-D-glycerate:NAD+ 2-oxidoreductase (rxn01101_c0), EC 1.1.1.95
   NAD + 3-Phosphoglycerate <=> 3-Phosphonooxypyruvate + NADH + H+  (cytosol)
   Genes: WP_086432585.1 or WP_086432655.1 or WP_086432384.1

7. 3-Phosphoserine:2-oxoglutarate aminotransferase (rxn02914_c0), EC 2.6.1.52
   2-Oxoglutarate + phosphoserine <=> L-Glutamate + 3-Phosphonooxypyruvate  (cytosol)
   Genes: WP_086432393.1

8. 5,10-Methylenetetrahydrofolate:glycine hydroxymethyltransferase (rxn00692_c0), EC 2.1.2.1
   H2O + Glycine + 5-10-Methylenetetrahydrofolate <=> Tetrahydrofolate + L-Serine  (cytosol)
   Genes: WP_004801107.1

9. L-serine ammonia-lyase (rxn00165_c0), EC 4.2.1.13, 4.3.1.17, 4.3.1.19
   L-Serine => NH3 + Pyruvate  (cytosol)
   Genes: (WP_179191115.1 or WP_026624481.1) and (WP_179191115.1 or WP_026624481.1)

10. L-serine hydro-lyase (adding homocysteine; L-cystathionine-forming) (rxn15167_c0), EC 4.2.1.22
   L-Serine + Homocysteine => H2O + (2R)-2-azaniumyl-4-{[(2R)-2-azaniumyl-2-carboxylatoethyl]sulfanyl}butanoate  (cytosol)

11. D-Glycerate:NADP+ 2-oxidoreductase (rxn01013_c0), EC 1.1.1.79, 1.1.1.81
   NADP + Glycerate <=> Hydroxypyruvate + NADPH + H+  (cytosol)
   Genes: WP_202971331.1

12. D-Glycerate:NAD+ 2-oxidoreductase (rxn01011_c0), EC 1.1.1.26, 1.1.1.29, 1.1.1.81
   NAD + Glycerate <=> NADH + H+ + Hydroxypyruvate  (cytosol)
   Genes: WP_202971331.1

13. ATP:L-homoserine O-phosphotransferase (rxn01300_c0), EC 2.7.1.39
   ATP + L-Homoserine => O-Phospho-L-homoserine + ADP + H+  (cytosol)
   Genes: WP_086432342.1

14. O-phospho-L-homoserine phosphate-lyase (adding water;L-threonine-forming) (rxn01069_c0), EC 4.2.3.1, 4.2.99.2
   H2O + O-Phospho-L-homoserine => Phosphate + L-Threonine  (cytosol)
   Genes: WP_086432343.1

15. O-phospho-L-serine phosphohydrolase (rxn00420_c0), EC 3.1.3.3
   phosphoserine + H2O => Phosphate + L-Serine  (cytosol)
   Genes: WP_086433014.1

16. choline dehydrogenase (rxn10770_c0), EC 1.1.1.1
   NAD + Choline <=> NADH + H+ + Betaine aldehyde  (cytosol)
   Genes: WP_144251019.1 or WP_144251011.1 or WP_144251123.1 or WP_086432194.1 or WP_086433064.1 or WP_144251235.1 or WP_086432772.1 or WP_144251013.1 or WP_086432487.1 or WP_144251236.1 or WP_144251023.1 or WP_086432644.1 or WP_144251021.1 or WP_144251024.1 or WP_144251234.1 or WP_144251213.1 or WP_179191062.1 or WP_179191086.1

17. p-cumic alcohol:NAD+ oxidoreductase (rxn01867_c0), EC 1.2.1.8
   NAD + Betaine aldehyde + H2O => NADH + BET + 2 H+  (cytosol)
   Genes: WP_144251069.1

18. p-Cumic alcohol:NADP+ oxidoreductase (rxn01868_c0), EC 1.2.1.8
   H2O + NADP + Betaine aldehyde => NADPH + 2 H+ + BET  (cytosol)
   Genes: WP_144251069.1

19. Succinyl-CoA:glycine C-succinyl-transferase(decarboxylating) (rxn00599_c0), EC 2.3.1.37
   Glycine + H+ + Succinyl-CoA => CoA + CO2 + 5-Aminolevulinate  (cytosol)

Genes: WP_144251069.1, WP_179191115.1, WP_026624481.1, WP_144251009.1, WP_086432415.1, WP_004803920.1, WP_004801107.1, WP_086432862.1, WP_004803208.1, WP_202971331.1, WP_086432342.1, WP_086433014.1, WP_086432343.1, WP_086432585.1, WP_086432655.1, WP_086432384.1, WP_144251019.1, WP_144251011.1, WP_144251123.1, WP_086432194.1, WP_086433064.1, WP_144251235.1, WP_086432772.1, WP_144251013.1, WP_086432487.1, WP_144251236.1, WP_144251023.1, WP_086432644.1, WP_144251021.1, WP_144251024.1, WP_144251234.1, WP_144251213.1, WP_179191062.1, WP_179191086.1, WP_086432393.1